tetracenomycin C biosynthesis in an organism or community that the file does not name
Subsystem of GCA_006742065.1 (dienerlab/2026_strain_course), a genome-scale metabolic model of an organism or community that the file does not name. It holds 3 reactions and 1 gene.

1. malonyl-CoA carboxy-lyase (acetyl-CoA-forming), EC 4.1.1.9
   H+ + Malonyl-CoA => CO2 + Acetyl-CoA  (cytosol)
   Genes: AP019716_1_2529

2. Methylmalonyl-CoA carboxy-lyase, EC 4.1.1.9
   Methylmalonyl-CoA => CO2 + Propionyl-CoA  (cytosol)
   Genes: AP019716_1_2529

3. methylmalonyl-CoA carboxy-lyase, EC 4.1.1.9
   H+ + L-methylmalonyl-CoA => CO2 + Propionyl-CoA  (cytosol)
   Genes: AP019716_1_2529